Path2Models BMID000000142348: Glycolysis / Gluconeogenesis
Organism: Bordetella parapertussis (strain Bpp5)
32 reactions and 44 genes.
The model assigns no subsystems; reactions are grouped by the KEGG pathway of their KEGG reaction, so a group may be only a fragment of its pathway. Arrows are two-way because the pipeline did not curate directions.

1. D-fructose-1,6-bisphosphate D-glyceraldehyde-3-phosphate-lyase (glycerone-phosphate-forming) (MNXR2184_i), EC 4.1.2.13
   D-fructofuranose 1,6-bisphosphate(4-) <-> D-glyceraldehyde 3-phosphate + glycerone phosphate  (intracellular)
   Genes: BN117_3460

2. D-glyceraldehyde-3-phosphate:NAD+ oxidoreductase (phosphorylating) (MNXR2549_i), EC 1.2.1.12, 1.2.1.13, 1.2.1.59
   H(+) + NADH(2-) + 3-phosphonato-D-glyceroyl phosphate(4-) <-> D-glyceraldehyde 3-phosphate + NAD(+) + phosphate  (intracellular)
   Genes: BN117_3487

3. D-glyceraldehyde-3-phosphate aldose-ketose-isomerase (MNXR5115_i), EC 5.3.1.1
   glycerone phosphate <-> D-glyceraldehyde 3-phosphate  (intracellular)
   Genes: BN117_3389

4. D-glyceraldehyde-3-phosphate:NADP+ oxidoreductase (phosphorylating) (MNXR2550_i), EC 1.2.1.13, 1.2.1.59
   H(+) + 3-phosphonato-D-glyceroyl phosphate(4-) + NADPH <-> NADP(+) + D-glyceraldehyde 3-phosphate + phosphate  (intracellular)
   Genes: BN117_3487

5. Acetaldehyde:NADP+ oxidoreductase (MNXR658_i), EC 1.2.1.3, 1.2.1.4, 1.2.1.5
   H2O + NADP(+) + acetaldehyde <-> 2 H(+) + acetate + NADPH  (intracellular)
   Genes: BN117_1325 or BN117_4243 or BN117_4512

6. Acetaldehyde:NAD+ oxidoreductase (MNXR657_i), EC 1.17.1.4, 1.2.1.18, 1.2.1.19, 1.2.1.21, 1.2.1.22, 1.2.1.24, 1.2.1.28, 1.2.1.3, 1.2.1.31, 1.2.1.32, 1.2.1.36, 1.2.1.39, 1.2.1.41, 1.2.1.46, 1.2.1.47, 1.2.1.48, 1.2.1.5, 1.2.1.69, 1.2.1.8, 1.5.1.12
   H2O + acetaldehyde + NAD(+) <-> 2 H(+) + NADH(2-) + acetate  (intracellular)
   Genes: BN117_1325 or BN117_4243 or BN117_4512

7. Acetate:CoA ligase (AMP-forming) (MNXR453_i), EC 6.2.1.1
   diphosphate(3-) + AMP + acetyl-CoA(4-) <-> CoA + acetate + ATP  (intracellular)
   Genes: BN117_0575 or BN117_3207 or BN117_3238

8. Acetate:CoA ligase (ADP-forming) (MNXR9724_i), EC 6.2.1.13
   CoA + acetate + ATP <-> acetyl-CoA(4-) + ADP + phosphate  (intracellular)
   Genes: BN117_0575 or BN117_3207 or BN117_3238

9. acetyl-CoA:enzyme N6-(dihydrolipoyl)lysine S-acetyltransferase (MNXR15075_i), EC 2.3.1.12
   dihydrolipoylprotein + acetyl-CoA(4-) <-> CoA + [Dihydrolipoyllysine-residue acetyltransferase] S-acetyldihydrolipoyllysine  (intracellular)
   Genes: BN117_2395 or BN117_4303 or BN117_2394 or BN117_2396 or BN117_2745 or BN117_3179 or BN117_3184 or BN117_4295 or BN117_4305 or BN117_4306

10. R03270 (MNXR59470_i), EC 1.2.4.1
   H(+) + [Dihydrolipoyllysine-residue acetyltransferase] S-acetyldihydrolipoyllysine + Thiamine diphosphate <-> 2-Hydroxyethyl-ThPP + Enzyme N6-(lipoyl)lysine  (intracellular)
   Genes: BN117_2394 or BN117_3184 or BN117_4305 or BN117_4306 or BN117_2395 or BN117_2396 or BN117_2745 or BN117_3179 or BN117_4295 or BN117_4303

11. pyruvate:thiamin diphosphate acetaldehydetransferase (decarboxylating) (MNXR59103_i), EC 1.2.4.1, 2.2.1.6, 4.1.1.1
   H(+) + H(+) + pyruvate + Thiamine diphosphate <-> CO(2) + 2-Hydroxyethyl-ThPP  (intracellular)
   Genes: BN117_2394 or BN117_3184 or BN117_4305 or BN117_4306 or BN117_0343 or BN117_0867 or BN117_3335 or BN117_3399 or BN117_3400 or BN117_3441 or BN117_4514 or BN117_2395 or BN117_2396 or BN117_2745 or BN117_3179 or BN117_4295 or BN117_4303

12. GTP:oxaloacetate carboxy-lyase (adding GTP;phosphoenolpyruvate-forming) (MNXR55831_i), EC 4.1.1.32
   H(+) + oxaloacetate + GTP <-> CO(2) + GDP(2-) + phosphoenolpyruvate  (intracellular)
   Genes: BN117_2348 or BN117_0415

13. ITP:oxaloacetate carboxy-lyase (adding ITP; phosphoenolpyruvate-forming) (MNXR57656_i), EC 4.1.1.32, 4.1.1.49
   H(+) + CO(2) + phosphoenolpyruvate + IDP <-> ITP(3-) + oxaloacetate  (intracellular)
   Genes: BN117_2348 or BN117_0415

14. ATP:oxaloacetate carboxy-lyase (transphosphorylating;phosphoenolpyruvate-forming) (MNXR4383_i), EC 4.1.1.49
   CO(2) + ADP + phosphoenolpyruvate <-> ATP + oxaloacetate  (intracellular)
   Genes: BN117_0415 or BN117_2348

15. pyruvate:ferredoxin 2-oxidoreductase (CoA-acetylating) (MNXR56605_i), EC 1.2.7.-, 1.2.7.1
   H(+) + CO(2) + reduced ferredoxin + acetyl-CoA(4-) <-> CoA + oxidized ferredoxin + pyruvate  (intracellular)
   Genes: BN117_2394 or BN117_2395 or BN117_2396 or BN117_2745 or BN117_3179 or BN117_3184 or BN117_4295 or BN117_4303 or BN117_4305 or BN117_4306

16. (S)-Lactate:NAD+ oxidoreductase (MNXR3215_i), EC 1.1.1.27
   H(+) + NADH(2-) + pyruvate <-> (S)-lactate + NAD(+)  (intracellular)
   Genes: BN117_4125 or BN117_2629 or BN117_4527

17. ethanol:NAD+ oxidoreductase (MNXR648_i), EC 1.1.1.1, 1.1.1.6, 1.1.1.71, 1.1.1.78
   H(+) + NADH(2-) + acetaldehyde <-> ethanol + NAD(+)  (intracellular)
   Genes: BN117_4384

18. Ethanol:NADP+ oxidoreductase (MNXR649_i), EC 1.1.1.1, 1.1.1.184, 1.1.1.191, 1.1.1.2, 1.1.1.21, 1.1.1.215, 1.1.1.263, 1.1.1.265, 1.1.1.283, 1.1.1.71, 1.1.1.72, 1.1.1.79, 1.1.1.91
   H(+) + NADPH + acetaldehyde <-> ethanol + NADP(+)  (intracellular)
   Genes: BN117_4384

19. ethanol:cytochrome c oxidoreductase (MNXR59803_i), EC 1.1.2.8
   2 H(+) + 2 ferrocytochrome c + acetaldehyde <-> 2 ferricytochrome c + ethanol  (intracellular)
   Genes: BN117_4384

20. ethanol:cytochrome c oxidoreductase (MNXR61040_i), EC 1.1.2.7
   2 H(+) + 2 a reduced cytochrome cL + acetaldehyde <-> ethanol + 2 Cytochrome cL  (intracellular)
   Genes: BN117_4384

21. enzyme N6-(dihydrolipoyl)lysine:NAD+ oxidoreductase (MNXR60456_i), EC 1.8.1.4
   H(+) + NADH(2-) + Enzyme N6-(lipoyl)lysine <-> dihydrolipoylprotein + NAD(+)  (intracellular)
   Genes: BN117_2396 or BN117_2745 or BN117_3179 or BN117_4295 or BN117_3180 or BN117_3181 or BN117_2394 or BN117_2395 or BN117_3184 or BN117_4303 or BN117_4305 or BN117_4306

22. ATP:pyruvate 2-O-phosphotransferase (MNXR4545_i), EC 2.7.1.40
   pyruvate + ATP <-> H(+) + ADP + phosphoenolpyruvate  (intracellular)
   Genes: BN117_1014 or BN117_2931 or BN117_2455

23. 2-phospho-D-glycerate hydro-lyase (phosphoenolpyruvate-forming) (MNXR1898_i), EC 4.2.1.11
   H2O + phosphoenolpyruvate <-> 2-phospho-D-glycerate  (intracellular)
   Genes: BN117_3216

24. 2-Phospho-D-glycerate 2,3-phosphomutase (MNXR4195_i), EC 5.4.2.1, 5.4.2.4
   3-phospho-D-glycerate <-> 2-phospho-D-glycerate  (intracellular)
   Genes: BN117_0293 or BN117_1210

25. D-Fructose-1,6-bisphosphate 1-phosphohydrolase (MNXR39683_i), EC 3.1.3.11
   H2O + D-fructofuranose 1,6-bisphosphate(4-) <-> beta-D-fructofuranose 6-phosphate(2-) + phosphate  (intracellular)
   Genes: BN117_1808

26. alpha-D-Glucose 6-phosphate ketol-isomerase (MNXR35757_i), EC 5.3.1.9
   beta-D-fructofuranose 6-phosphate(2-) <-> alpha-D-glucose 6-phosphate(2-)  (intracellular)
   Genes: BN117_0830

27. alpha-D-Glucose 1-phosphate 1,6-phosphomutase (MNXR34277_i), EC 5.4.2.10, 5.4.2.2, 5.4.2.5, 5.4.2.6, 5.4.2.8
   alpha-D-glucose 6-phosphate(2-) <-> alpha-D-glucose 1-phosphate(2-)  (intracellular)
   Genes: BN117_0831

28. alpha-D-Glucose 6-phosphate ketol-isomerase (MNXR6501_i), EC 5.1.3.15, 5.3.1.9
   alpha-D-glucose 6-phosphate(2-) <-> beta-D-glucose 6-phosphate(2-)  (intracellular)
   Genes: BN117_0830

29. D-glucose-6-phosphate aldose-ketose-isomerase (MNXR31472_i), EC 5.3.1.9
   beta-D-fructofuranose 6-phosphate(2-) <-> beta-D-glucose 6-phosphate(2-)  (intracellular)
   Genes: BN117_0830

30. ATP:D-fructose-6-phosphate 1-phosphotransferase (MNXR39694_i), EC 2.7.1.11
   H(+) + D-fructofuranose 1,6-bisphosphate(4-) + ADP <-> ATP + beta-D-fructofuranose 6-phosphate(2-)  (intracellular)
   Genes: BN117_1808

31. ADP:D-fructose-6-phosphate 1-phosphotransferase (MNXR39702_i), EC 2.7.1.146
   H(+) + AMP + D-fructofuranose 1,6-bisphosphate(4-) <-> ADP + beta-D-fructofuranose 6-phosphate(2-)  (intracellular)
   Genes: BN117_1808

32. ATP:3-phospho-D-glycerate 1-phosphotransferase (MNXR4189_i), EC 2.7.2.3
   3-phosphonato-D-glyceroyl phosphate(4-) + ADP <-> 3-phospho-D-glycerate + ATP  (intracellular)
   Genes: BN117_3486